One subsystem of Veillonella dispar ATCC 17748 (cgj-tang/MAMBO_MCMC_run), a genome-scale metabolic model of Veillonella dispar ATCC 17748: 9 reactions and 14 genes.
The model file names no subsystems; reactions are grouped by the subsystem or pathway that their identifiers have in BiGG, VMH, KEGG or MetaCyc, so a group may be only a fragment of its pathway.

1. adenosylcobinamide-phosphate synthase, EC 6.3.1.10
   adenosyl-cobyric acid + 1-Aminopropan-2-ol + ATP => Adenosyl cobinamide + ADP + H+ + phosphate  (cytosol)
   Genes: g.2193.peg.400

2. adenosylcobinamide-phosphate synthase, EC 6.3.1.10
   adenosyl-cobyric acid + D-1-Aminopropan-2-ol O-phosphate + ATP => Adenosyl cobinamide phosphate + ADP + H+ + phosphate  (cytosol)
   Genes: 546273.3.peg.197

3. precorrin-4 C11-methyltransferase, EC 2.1.1.133
   S-Adenosyl-L-methionine + cobalt-precorrin 4 => S-Adenosyl-L-homocysteine + cobalt-precorrin 5 + H+  (cytosol)
   Genes: 546273.3.peg.1294

4. precorrin-6Y C5,15-methyltransferase (decarboxylating), EC 2.1.1.132
   2 S-Adenosyl-L-methionine + cobalt-dihydro-precorrin 6 => 2 S-Adenosyl-L-homocysteine + CO2 + cobalt-precorrin 8 + H+  (cytosol)
   Genes: 546273.3.peg.1293

5. precorrin-8X methylmutase, EC 5.4.1.2
   cobalt-precorrin 8 <=> Cobyrinate  (cytosol)
   Genes: 546273.3.peg.1298

6. Cob(II)yrinate a,c-diamide synthase (glutamine-hydrolysing), EC 6.3.1.-
   2 ATP + Cobyrinate + 2 L-glutamine + H2O => 2 ADP + Cob(II)yrinate a,c diamide + 2 L-glutamate(1-) + H+ + Diphosphate  (cytosol)
   Genes: 546273.3.peg.1306

7. cob(II)yrinic acid a,c-diamide reductase, EC 1.16.8.1
   2 Cob(II)yrinate a,c diamide + NADH => 2 Cob(I)yrinate a,c diamide + H+ + NAD+  (cytosol)
   Genes: 546273.3.peg.1307 or 546273.3.peg.201 or 546273.3.peg.550 or 546273.3.peg.780

8. 1,4-dihydroxy-2-naphthoyl-CoA synthase
   H+ + O-Succinylbenzoyl-CoA => 1,4-Dihydroxy-2-naphthoyl-CoA + H2O  (cytosol)
   Genes: g.2193.peg.44

9. sirohydrochlorin cobaltochelatase, EC 4.99.1.3
   Co2+ + dihydrosirohydrochlorin => cobalt-precorrin 2 + 3 H+  (cytosol)
   Genes: 546273.3.peg.1302 or 546273.3.peg.1303 or 546273.3.peg.1304

Subsystem: Vitamins and Cofactor Biosynthesis